# Fatty acid metabolism - Oceanimonas sp. AH20CE76
KEGG pathway ocj01212
Organism: Oceanimonas sp. AH20CE76 (Prokaryotes > Bacteria > other Gammaproteobacteria > Oceanimonas)
The steps and any description are KEGG's general ones. This genome's genes are matched to them by orthology.
Only part of this genome's gene assignments is listed here.
Class: Pathway map

[beta-Oxidation (module M00087, complete in this genome)]
(1) Palmitoyl-CoA => trans-Hexadec-2-enoyl-CoA. Reaction R01279.
(2) trans-Hexadec-2-enoyl-CoA <=> (S)-3-Hydroxyhexadecanoyl-CoA. (S)-3-Hydroxyhexadecanoyl-CoA <=> trans-Hexadec-2-enoyl-CoA + H2O (R04738, EC 4.2.1.17). Catalysed by 3-hydroxyacyl-CoA dehydrogenase / enoyl-CoA hydratase / 3-hydroxybutyryl-CoA epimerase: fadJ (N2M06_09300); 3-hydroxyacyl-CoA dehydrogenase / enoyl-CoA hydratase / 3-hydroxybutyryl-CoA epimerase / enoyl-CoA isomerase: fadB (N2M06_15715).
(3) (S)-3-Hydroxyhexadecanoyl-CoA <=> 3-Oxopalmitoyl-CoA. (S)-3-Hydroxyhexadecanoyl-CoA + NAD+ <=> 3-Oxopalmitoyl-CoA + NADH + H+ (R04737, EC 1.1.1.35). Catalysed by 3-hydroxyacyl-CoA dehydrogenase / enoyl-CoA hydratase / 3-hydroxybutyryl-CoA epimerase: fadJ; 3-hydroxyacyl-CoA dehydrogenase / enoyl-CoA hydratase / 3-hydroxybutyryl-CoA epimerase / enoyl-CoA isomerase: fadB.
(4) 3-Oxopalmitoyl-CoA <=> Tetradecanoyl-CoA + Acetyl-CoA. Tetradecanoyl-CoA + Acetyl-CoA <=> CoA + 3-Oxopalmitoyl-CoA (R03991, EC 2.3.1.16). Catalysed by acetyl-CoA acyltransferase: fadI (N2M06_09305), fadA (N2M06_15720).
(5) Tetradecanoyl-CoA => trans-Tetradec-2-enoyl-CoA. Reaction R03990.
(6) trans-Tetradec-2-enoyl-CoA <=> (S)-3-Hydroxytetradecanoyl-CoA. (S)-3-Hydroxytetradecanoyl-CoA <=> trans-Tetradec-2-enoyl-CoA + H2O (R04740, EC 4.2.1.17). Catalysed by 3-hydroxyacyl-CoA dehydrogenase / enoyl-CoA hydratase / 3-hydroxybutyryl-CoA epimerase: fadJ; 3-hydroxyacyl-CoA dehydrogenase / enoyl-CoA hydratase / 3-hydroxybutyryl-CoA epimerase / enoyl-CoA isomerase: fadB.
(7) (S)-3-Hydroxytetradecanoyl-CoA <=> 3-Oxotetradecanoyl-CoA. (S)-3-Hydroxytetradecanoyl-CoA + NAD+ <=> 3-Oxotetradecanoyl-CoA + NADH (R04739, EC 1.1.1.35). Catalysed by 3-hydroxyacyl-CoA dehydrogenase / enoyl-CoA hydratase / 3-hydroxybutyryl-CoA epimerase: fadJ; 3-hydroxyacyl-CoA dehydrogenase / enoyl-CoA hydratase / 3-hydroxybutyryl-CoA epimerase / enoyl-CoA isomerase: fadB.
(8) 3-Oxotetradecanoyl-CoA <=> Lauroyl-CoA + Acetyl-CoA. Lauroyl-CoA + Acetyl-CoA <=> CoA + 3-Oxotetradecanoyl-CoA (R03858, EC 2.3.1.16). Catalysed by acetyl-CoA acyltransferase: fadI, fadA.
(9) Lauroyl-CoA => 2-trans-Dodecenoyl-CoA. Reaction R03857.
(10) 2-trans-Dodecenoyl-CoA <=> (S)-3-Hydroxydodecanoyl-CoA. (S)-3-Hydroxydodecanoyl-CoA <=> 2-trans-Dodecenoyl-CoA + H2O (R04170, EC 4.2.1.17). Catalysed by 3-hydroxyacyl-CoA dehydrogenase / enoyl-CoA hydratase / 3-hydroxybutyryl-CoA epimerase: fadJ; 3-hydroxyacyl-CoA dehydrogenase / enoyl-CoA hydratase / 3-hydroxybutyryl-CoA epimerase / enoyl-CoA isomerase: fadB.
(11) (S)-3-Hydroxydodecanoyl-CoA <=> 3-Oxododecanoyl-CoA. (S)-3-Hydroxydodecanoyl-CoA + NAD+ <=> 3-Oxododecanoyl-CoA + NADH + H+ (R04741, EC 1.1.1.35). Catalysed by 3-hydroxyacyl-CoA dehydrogenase / enoyl-CoA hydratase / 3-hydroxybutyryl-CoA epimerase: fadJ; 3-hydroxyacyl-CoA dehydrogenase / enoyl-CoA hydratase / 3-hydroxybutyryl-CoA epimerase / enoyl-CoA isomerase: fadB.
(12) 3-Oxododecanoyl-CoA <=> Decanoyl-CoA + Acetyl-CoA. Decanoyl-CoA + Acetyl-CoA <=> CoA + 3-Oxododecanoyl-CoA (R04742, EC 2.3.1.16). Catalysed by acetyl-CoA acyltransferase: fadI, fadA.
(13) Decanoyl-CoA => trans-Dec-2-enoyl-CoA. Reaction R04754.
(14) trans-Dec-2-enoyl-CoA <=> (S)-Hydroxydecanoyl-CoA. (S)-Hydroxydecanoyl-CoA <=> trans-Dec-2-enoyl-CoA + H2O (R04744, EC 4.2.1.17). Catalysed by 3-hydroxyacyl-CoA dehydrogenase / enoyl-CoA hydratase / 3-hydroxybutyryl-CoA epimerase: fadJ; 3-hydroxyacyl-CoA dehydrogenase / enoyl-CoA hydratase / 3-hydroxybutyryl-CoA epimerase / enoyl-CoA isomerase: fadB.
(15) (S)-Hydroxydecanoyl-CoA <=> 3-Oxodecanoyl-CoA. Reaction R04743.
(16) 3-Oxodecanoyl-CoA <=> Octanoyl-CoA + Acetyl-CoA. Octanoyl-CoA + Acetyl-CoA <=> CoA + 3-Oxodecanoyl-CoA (R03778, EC 2.3.1.16). Catalysed by acetyl-CoA acyltransferase: fadI, fadA.
(17) Octanoyl-CoA => trans-Oct-2-enoyl-CoA. Reaction R03777.
(18) trans-Oct-2-enoyl-CoA <=> (S)-3-Hydroxyoctanoyl-CoA. (S)-3-Hydroxyoctanoyl-CoA <=> trans-Oct-2-enoyl-CoA + H2O (R04746, EC 4.2.1.17). Catalysed by 3-hydroxyacyl-CoA dehydrogenase / enoyl-CoA hydratase / 3-hydroxybutyryl-CoA epimerase: fadJ; 3-hydroxyacyl-CoA dehydrogenase / enoyl-CoA hydratase / 3-hydroxybutyryl-CoA epimerase / enoyl-CoA isomerase: fadB.
(19) (S)-3-Hydroxyoctanoyl-CoA <=> 3-Oxooctanoyl-CoA. (S)-3-Hydroxyoctanoyl-CoA + NAD+ <=> 3-Oxooctanoyl-CoA + NADH + H+ (R04745, EC 1.1.1.35). Catalysed by 3-hydroxyacyl-CoA dehydrogenase / enoyl-CoA hydratase / 3-hydroxybutyryl-CoA epimerase: fadJ; 3-hydroxyacyl-CoA dehydrogenase / enoyl-CoA hydratase / 3-hydroxybutyryl-CoA epimerase / enoyl-CoA isomerase: fadB.
(20) 3-Oxooctanoyl-CoA <=> Hexanoyl-CoA + Acetyl-CoA. Hexanoyl-CoA + Acetyl-CoA <=> CoA + 3-Oxooctanoyl-CoA (R04747, EC 2.3.1.16). Catalysed by acetyl-CoA acyltransferase: fadI, fadA.
(21) Hexanoyl-CoA => trans-Hex-2-enoyl-CoA. Reaction R04751.
(22) trans-Hex-2-enoyl-CoA <=> (S)-Hydroxyhexanoyl-CoA. (S)-Hydroxyhexanoyl-CoA <=> trans-Hex-2-enoyl-CoA + H2O (R04749, EC 4.2.1.17). Catalysed by 3-hydroxyacyl-CoA dehydrogenase / enoyl-CoA hydratase / 3-hydroxybutyryl-CoA epimerase: fadJ; 3-hydroxyacyl-CoA dehydrogenase / enoyl-CoA hydratase / 3-hydroxybutyryl-CoA epimerase / enoyl-CoA isomerase: fadB.
(23) (S)-Hydroxyhexanoyl-CoA <=> 3-Oxohexanoyl-CoA. (S)-Hydroxyhexanoyl-CoA + NAD+ <=> 3-Oxohexanoyl-CoA + NADH + H+ (R04748, EC 1.1.1.35). Catalysed by 3-hydroxyacyl-CoA dehydrogenase / enoyl-CoA hydratase / 3-hydroxybutyryl-CoA epimerase: fadJ; 3-hydroxyacyl-CoA dehydrogenase / enoyl-CoA hydratase / 3-hydroxybutyryl-CoA epimerase / enoyl-CoA isomerase: fadB.
(24) 3-Oxohexanoyl-CoA <=> Butanoyl-CoA + Acetyl-CoA. Acetyl-CoA + Butanoyl-CoA <=> CoA + 3-Oxohexanoyl-CoA (R01177, EC 2.3.1.16, 2.3.1.9). Catalysed by acetyl-CoA C-acetyltransferase: N2M06_03390; acetyl-CoA acyltransferase: fadI, fadA.
(25) Butanoyl-CoA <=> Crotonoyl-CoA. Reaction R01175.
(26) Crotonoyl-CoA <=> (S)-3-Hydroxybutanoyl-CoA. (S)-3-Hydroxybutanoyl-CoA <=> Crotonoyl-CoA + H2O (R03026, EC 4.2.1.17). Catalysed by 3-hydroxyacyl-CoA dehydrogenase / enoyl-CoA hydratase / 3-hydroxybutyryl-CoA epimerase: fadJ; 3-hydroxyacyl-CoA dehydrogenase / enoyl-CoA hydratase / 3-hydroxybutyryl-CoA epimerase / enoyl-CoA isomerase: fadB.
(27) (S)-3-Hydroxybutanoyl-CoA <=> Acetoacetyl-CoA. (S)-3-Hydroxybutanoyl-CoA + NAD+ <=> Acetoacetyl-CoA + NADH + H+ (R01975, EC 1.1.1.35). Catalysed by 3-hydroxyacyl-CoA dehydrogenase / enoyl-CoA hydratase / 3-hydroxybutyryl-CoA epimerase: fadJ; 3-hydroxyacyl-CoA dehydrogenase / enoyl-CoA hydratase / 3-hydroxybutyryl-CoA epimerase / enoyl-CoA isomerase: fadB.
(28) Acetoacetyl-CoA <=> Acetyl-CoA. 2 Acetyl-CoA <=> CoA + Acetoacetyl-CoA (R00238, EC 2.3.1.16, 2.3.1.9). Catalysed by acetyl-CoA C-acetyltransferase: N2M06_03390; acetyl-CoA acyltransferase: fadI, fadA.

[Fatty acid biosynthesis, elongation (module M00083, complete in this genome)]
(1) Acetyl-[acyl-carrier protein] + Malonyl-[acyl-carrier protein] => Acetoacetyl-[acp]. Acetyl-[acyl-carrier protein] + Malonyl-[acyl-carrier protein] <=> Acetoacetyl-[acp] + CO2 + Acyl-carrier protein (R04355, EC 2.3.1.179, 2.3.1.41). Catalysed by 3-oxoacyl-[acyl-carrier-protein] synthase I: fabB (N2M06_09470); 3-oxoacyl-[acyl-carrier-protein] synthase II: fabF (N2M06_08280).
(2) Acetoacetyl-[acp] => (3R)-3-Hydroxybutanoyl-[acyl-carrier protein]. Reaction R04533.
(3) (3R)-3-Hydroxybutanoyl-[acyl-carrier protein] => But-2-enoyl-[acyl-carrier protein]. (3R)-3-Hydroxybutanoyl-[acyl-carrier protein] <=> But-2-enoyl-[acyl-carrier protein] + H2O (R04428, EC 4.2.1.59). Catalysed by 3-hydroxyacyl-[acyl-carrier protein] dehydratase / trans-2-decenoyl-[acyl-carrier protein] isomerase: fabA (N2M06_07745).
(4) But-2-enoyl-[acyl-carrier protein] => Butyryl-[acp]. Reaction R04429 or R04430.
(5) Butyryl-[acp] + Malonyl-[acyl-carrier protein] => 3-Oxohexanoyl-[acp]. Butyryl-[acp] + Malonyl-[acyl-carrier protein] <=> 3-Oxohexanoyl-[acp] + CO2 + Acyl-carrier protein (R04952, EC 2.3.1.179, 2.3.1.41). Catalysed by 3-oxoacyl-[acyl-carrier-protein] synthase I: fabB; 3-oxoacyl-[acyl-carrier-protein] synthase II: fabF.
(6) 3-Oxohexanoyl-[acp] => (3R)-3-Hydroxyhexanoyl-[acyl-carrier protein]. Reaction R04953.
(7) (3R)-3-Hydroxyhexanoyl-[acyl-carrier protein] => trans-Hex-2-enoyl-[acp]. (3R)-3-Hydroxyhexanoyl-[acyl-carrier protein] <=> trans-Hex-2-enoyl-[acp] + H2O (R04954, EC 4.2.1.59). Catalysed by 3-hydroxyacyl-[acyl-carrier protein] dehydratase / trans-2-decenoyl-[acyl-carrier protein] isomerase: fabA.
(8) trans-Hex-2-enoyl-[acp] => Hexanoyl-[acp]. Reaction R04955 or R04956.
(9) Hexanoyl-[acp] + Malonyl-[acyl-carrier protein] => 3-Oxooctanoyl-[acp]. Hexanoyl-[acp] + Malonyl-[acyl-carrier protein] <=> 3-Oxooctanoyl-[acp] + CO2 + Acyl-carrier protein (R04957, EC 2.3.1.179, 2.3.1.41). Catalysed by 3-oxoacyl-[acyl-carrier-protein] synthase I: fabB; 3-oxoacyl-[acyl-carrier-protein] synthase II: fabF.
(10) 3-Oxooctanoyl-[acp] => (3R)-3-Hydroxyoctanoyl-[acyl-carrier protein]. Reaction R04536.
(11) (3R)-3-Hydroxyoctanoyl-[acyl-carrier protein] => trans-Oct-2-enoyl-[acp]. (3R)-3-Hydroxyoctanoyl-[acyl-carrier protein] <=> trans-Oct-2-enoyl-[acp] + H2O (R04537, EC 4.2.1.59). Catalysed by 3-hydroxyacyl-[acyl-carrier protein] dehydratase / trans-2-decenoyl-[acyl-carrier protein] isomerase: fabA.
(12) trans-Oct-2-enoyl-[acp] => Octanoyl-[acp]. Reaction R04958 or R04959.
(13) Octanoyl-[acp] + Malonyl-[acyl-carrier protein] => 3-Oxodecanoyl-[acp]. Octanoyl-[acp] + Malonyl-[acyl-carrier protein] <=> 3-Oxodecanoyl-[acp] + CO2 + Acyl-carrier protein (R04960, EC 2.3.1.179, 2.3.1.41). Catalysed by 3-oxoacyl-[acyl-carrier-protein] synthase I: fabB; 3-oxoacyl-[acyl-carrier-protein] synthase II: fabF.
(14) 3-Oxodecanoyl-[acp] => (3R)-3-Hydroxydecanoyl-[acyl-carrier protein]. Reaction R04534.
(15) (3R)-3-Hydroxydecanoyl-[acyl-carrier protein] => trans-Dec-2-enoyl-[acp]. (3R)-3-Hydroxydecanoyl-[acyl-carrier protein] <=> trans-Dec-2-enoyl-[acp] + H2O (R04535, EC 4.2.1.59). Catalysed by 3-hydroxyacyl-[acyl-carrier protein] dehydratase / trans-2-decenoyl-[acyl-carrier protein] isomerase: fabA.
(16) trans-Dec-2-enoyl-[acp] => Decanoyl-[acp]. Reaction R04961 or R04962.
(17) Decanoyl-[acp] + Malonyl-[acyl-carrier protein] => 3-Oxododecanoyl-[acp]. Decanoyl-[acp] + Malonyl-[acyl-carrier protein] <=> 3-Oxododecanoyl-[acp] + CO2 + Acyl-carrier protein (R04963, EC 2.3.1.179, 2.3.1.41). Catalysed by 3-oxoacyl-[acyl-carrier-protein] synthase I: fabB; 3-oxoacyl-[acyl-carrier-protein] synthase II: fabF.
(18) 3-Oxododecanoyl-[acp] => (3R)-3-Hydroxydodecanoyl-[acyl-carrier protein]. Reaction R04964.
(19) (3R)-3-Hydroxydodecanoyl-[acyl-carrier protein] => trans-Dodec-2-enoyl-[acp]. (3R)-3-Hydroxydodecanoyl-[acyl-carrier protein] <=> trans-Dodec-2-enoyl-[acp] + H2O (R04965, EC 4.2.1.59). Catalysed by 3-hydroxyacyl-[acyl-carrier protein] dehydratase / trans-2-decenoyl-[acyl-carrier protein] isomerase: fabA.
(20) trans-Dodec-2-enoyl-[acp] => Dodecanoyl-[acyl-carrier protein]. Reaction R04724 or R04725.
(21) Dodecanoyl-[acyl-carrier protein] + Malonyl-[acyl-carrier protein] => 3-Oxotetradecanoyl-[acp]. Dodecanoyl-[acyl-carrier protein] + Malonyl-[acyl-carrier protein] <=> 3-Oxotetradecanoyl-[acp] + CO2 + Acyl-carrier protein (R04726, EC 2.3.1.179, 2.3.1.41). Catalysed by 3-oxoacyl-[acyl-carrier-protein] synthase I: fabB; 3-oxoacyl-[acyl-carrier-protein] synthase II: fabF.
(22) 3-Oxotetradecanoyl-[acp] => (3R)-3-Hydroxytetradecanoyl-[acyl-carrier protein]. Reaction R04566.
(23) (3R)-3-Hydroxytetradecanoyl-[acyl-carrier protein] => trans-Tetradec-2-enoyl-[acp]. (3R)-3-Hydroxytetradecanoyl-[acyl-carrier protein] <=> trans-Tetradec-2-enoyl-[acp] + H2O (R04568, EC 4.2.1.59). Catalysed by 3-hydroxyacyl-[acyl-carrier protein] dehydratase / trans-2-decenoyl-[acyl-carrier protein] isomerase: fabA.
(24) trans-Tetradec-2-enoyl-[acp] => Tetradecanoyl-[acp]. Reaction R04966 or R04967.
(25) Tetradecanoyl-[acp] + Malonyl-[acyl-carrier protein] => 3-Oxohexadecanoyl-[acp]. Tetradecanoyl-[acp] + Malonyl-[acyl-carrier protein] <=> 3-Oxohexadecanoyl-[acp] + CO2 + Acyl-carrier protein (R04968, EC 2.3.1.179, 2.3.1.41). Catalysed by 3-oxoacyl-[acyl-carrier-protein] synthase I: fabB; 3-oxoacyl-[acyl-carrier-protein] synthase II: fabF.
(26) 3-Oxohexadecanoyl-[acp] => (3R)-3-Hydroxypalmitoyl-[acyl-carrier protein]. Reaction R04543.
(27) (3R)-3-Hydroxypalmitoyl-[acyl-carrier protein] => trans-Hexadec-2-enoyl-[acp]. (3R)-3-Hydroxypalmitoyl-[acyl-carrier protein] <=> trans-Hexadec-2-enoyl-[acp] + H2O (R04544, EC 4.2.1.59). Catalysed by 3-hydroxyacyl-[acyl-carrier protein] dehydratase / trans-2-decenoyl-[acyl-carrier protein] isomerase: fabA.
(28) trans-Hexadec-2-enoyl-[acp] => Hexadecanoyl-[acp]. Reaction R04969 or R04970.

[Further reactions]
Acetyl-CoA => Malonyl-CoA. ATP + Acetyl-CoA + HCO3- <=> ADP + Orthophosphate + Malonyl-CoA (R00742, EC 6.4.1.2). Catalysed by acetyl-CoA carboxylase, biotin carboxylase subunit: accC (N2M06_12205); acetyl-CoA carboxylase carboxyl transferase subunit beta: accD (N2M06_09445); acetyl-CoA carboxylase biotin carboxyl carrier protein: accB (N2M06_12200).
Hexadecanoyl-[acp] => 3-Oxostearoyl-[acp]. Hexadecanoyl-[acp] + Malonyl-[acyl-carrier protein] <=> 3-Oxostearoyl-[acp] + Acyl-carrier protein + CO2 (R07762, EC 2.3.1.179, 2.3.1.41). Catalysed by 3-oxoacyl-[acyl-carrier-protein] synthase I: fabB; 3-oxoacyl-[acyl-carrier-protein] synthase II: fabF.

[Modules complete in this genome]
Fatty acid biosynthesis, elongation (M00083)
beta-Oxidation (M00087)
